# Cardiolipin Biosynthesis CL(i-12:0/a-13:0/i-22:0/i-17:0)[rac] (SMP0589416)

Organism: Rattus norvegicus
Category: Metabolite Pathway / Metabolic
Propagated by homology from SMP0357415

## Summary
Cardiolipin (CL) is an important component of the inner mitochondrial membrane where it constitutes about 20% of the total lipid composition. It is essential for the optimal function of numerous enzymes that are involved in mitochondrial energy metabolism (Wikipedia). Cardiolipin biosynthesis occurs mainly in the mitochondria, but there also exists an alternative synthesis route for CDP-diacylglycerol that takes place in the endoplasmic reticulum. This second route may supplement this pathway. All membrane-localized enzymes are coloured dark green in the image. First, dihydroxyacetone phosphate (or glycerone phosphate) from glycolysis is used by the cytosolic enzyme glycerol-3-phosphate dehydrogenase [NAD(+)] to synthesize sn-glycerol 3-phosphate. Second, the mitochondrial outer membrane enzyme glycerol-3-phosphate acyltransferase esterifies an acyl-group to the sn-1 position of sn-glycerol 3-phosphate to form 1-acyl-sn-glycerol 3-phosphate (lysophosphatidic acid or LPA). Third, the enzyme 1-acyl-sn-glycerol-3-phosphate acyltransferase converts LPA into phosphatidic acid (PA or 1,2-diacyl-sn-glycerol 3-phosphate) by esterifying an acyl-group to the sn-2 position of the glycerol backbone. PA is then transferred to the inner mitochondrial membrane to continue cardiolipin synthesis. Fourth, magnesium-dependent phosphatidate cytidylyltransferase catalyzes the conversion of PA into CDP-diacylglycerol. Fifth, CDP-diacylglycerol--glycerol-3-phosphate 3-phosphatidyltransferase synthesizes phosphatidylglycerophosphate (PGP). Sixth, phosphatidylglycerophosphatase and protein-tyrosine phosphatase dephosphorylates PGP to form phosphatidylglycerol (PG). Last, cardiolipin synthase catalyzes the synthesis of cardiolipin by transferring a phosphatidyl group from a second CDP-diacylglycerol to PG. It requires a divalent metal cation cofactor.

## References
PMID 15057822, PMID 22673903, PMID 15489334, PMID 15632090